One subsystem of 328814.965 (emmamglass/ProbioticsAndWomensHealth), a genome-scale metabolic model of Alistipes shahii: 12 reactions and 14 genes.
The model file names no subsystems; reactions are grouped by the subsystem or pathway that their identifiers have in BiGG, VMH, KEGG or MetaCyc, so a group may be only a fragment of its pathway.
The model names genes by KEGG entries, such as afs:AFR_33235. These are probably homologs, not this organism's own genes.

1. Rxnbwi-19.X, EC 2.7.1.23
   ATP + NAD ⇌ NADP + ADP + H+  (cytosol)
   Genes: afs:AFR_33235 or ash:AL1_21870

2. Atp:Nicotinamide-Nucleotide Adenylyltransferase, Nucleus, EC 2.7.7.1, 2.7.7.18
   Nicotinamide ribonucleotide + ATP ⇌ NAD + PPi  (cytosol)
   Genes: ash:AL1_06980 or mul:MUL_3692

3. L-Aspartate Oxidase, EC 1.4.3.16
   O2 + L-Aspartate → Iminoaspartate + H2O2  (cytosol)
   Genes: ash:AL1_22960

4. Quinolinate Synthase, EC 2.5.1.72
   Glycerone-phosphate + Iminoaspartate → 2 H2O + Phosphate + H+ + Quinolinate  (cytosol)
   Genes: ash:AL1_16040 or saga:M5M_19155

5. Nicotinamide ribonucleotide phosphohydrolase, EC 3.1.3.5
   H2O + Nicotinamide ribonucleotide ⇌ Phosphate + N-Ribosylnicotinamide  (cytosol)
   Genes: ash:AL1_17450 or ash:AL1_22480

6. N-ribosylnicotinamide ribohydrolase, EC 3.2.2.-, 3.2.2.1
   N-Ribosylnicotinamide + H2O → Nicotinamide + beta-D-Ribofuranose + H+  (cytosol)
   Genes: ash:AL1_10280

7. N-Ribosylnicotinamide:orthophosphate ribosyltransferase, EC 2.4.2.1
   Phosphate + N-Ribosylnicotinamide ⇌ H+ + Nicotinamide + Ribose 1-phosphate  (cytosol)
   Genes: ash:AL1_21070

8. Nicotinate D-ribonucleoside:orthophosphate ribosyltransferase, EC 2.4.2.1
   Nicotinate D-ribonucleoside + Phosphate ⇌ Niacin + H+ + Ribose 1-phosphate  (cytosol)
   Genes: ash:AL1_21070

9. Nicotinamide-D-ribonucleotide amidohydrolase, EC 3.5.1.42
   H2O + Nicotinamide ribonucleotide ⇌ NH3 + Nicotinate ribonucleotide  (cytosol)
   Genes: ash:AL1_21440

10. Atp:Nicotinamide-Nucleotide Adenylyltransferase, Nucleus, EC 2.7.7.1, 2.7.7.18
   Nicotinate ribonucleotide + ATP → Deamido-NAD + PPi  (cytosol)
   Genes: ash:AL1_06980 or mul:MUL_3692

11. Nad(+) Synthase (Glutamine-Hydrolysing), EC 6.3.5.1
   H2O + ATP + L-Glutamine + Deamido-NAD → NAD + PPi + AMP + L-Glutamate + 2 H+  (cytosol)
   Genes: ash:AL1_30490 or ash:AL1_13620

12. Nicotinate D-ribonucleotide phosphohydrolase, EC 3.1.3.5
   H2O + Nicotinate ribonucleotide → Nicotinate D-ribonucleoside + Phosphate  (cytosol)
   Genes: ash:AL1_17450 or ash:AL1_22480

Subsystem: Nicotinate and nicotinamide metabolism